Amino sugar and nucleotide sugar metabolism in an organism or community that the file does not name
Subsystem of model_iRV930 (hongzhonglu/AlphaGEM), a genome-scale metabolic model of an organism or community that the file does not name. It holds 20 reactions and 26 genes.

- ATP + N-Acetyl-D-glucosamine ⇌ ADP + N-Acetyl-D-glucosamine 6-phosphate in the CYTOPLASM. ATP+N-Acetyl-D-glucosamine<=>ADP+N-Acetyl-D-glucosamine6-phosphate (EC 2.7.1.59), encoded by HXK1 [CAALFM_C604580WA].
- N-Acetyl-D-glucosamine 6-phosphate ⇌ N-Acetyl-alpha-D-glucosamine 1-phosphate in the CYTOPLASM. N-Acetyl-D-glucosamine6-phosphate<=>N-Acetyl-alpha-D-glucosamine1-phosphate (EC 5.4.2.3), encoded by AGM1 [CAALFM_C113760WA].
- UTP + N-Acetyl-alpha-D-glucosamine 1-phosphate ⇌ UDP-N-acetyl-alpha-D-glucosamine + Diphosphate in the CYTOPLASM. UTP+N-Acetyl-alpha-D-glucosamine1-phosphate<=>Diphosphate+UDP-N-acetyl-alpha-D-glucosamine (EC 2.7.7.23), encoded by UAP1 [CAALFM_C502530WA].
- UDP-N-acetyl-alpha-D-glucosamine → Chitin (monomer) + UDP in the CYTOPLASM. UDP-N-acetyl-alpha-D-glucosamine+Chitin=>UDP+Chitin (EC 2.4.1.16), encoded by CHS3 [CAALFM_C113110CA] or CHS1 [CAALFM_C702770WA] or CHS2 [CAALFM_CR09020CA] or CHS8 [CAALFM_C300710WA].
- N-Acetyl-D-glucosamine 6-phosphate + H2O → D-Glucosamine 6-phosphate + Acetate in the CYTOPLASM. N-Acetyl-D-glucosamine6-phosphate+H2O=>D-Glucosamine6-phosphate+Acetate (EC 3.5.1.25), encoded by DAC1 [CAALFM_C604600WA].
- D-Glucosamine 6-phosphate + H2O → Ammonia + D-Fructose 6-phosphate in the CYTOPLASM. D-Glucosamine6-phosphate+H2O=>D-Fructose6-phosphate+Ammonia (EC 3.5.99.6), encoded by NAG1 [CAALFM_C604590CA].
- L-Glutamine + D-Fructose 6-phosphate ⇌ D-Glucosamine 6-phosphate + L-Glutamate in the CYTOPLASM. L-Glutamine+D-Fructose6-phosphate<=>L-Glutamate+D-Glucosamine6-phosphate (EC 2.6.1.16), encoded by GFA1 [CAALFM_C302280CA].
- ATP + D-Glucosamine ⇌ ADP + D-Glucosamine 6-phosphate in the CYTOPLASM. ATP+D-Glucosamine<=>ADP+D-Glucosamine6-phosphate (EC 2.7.1.1, 2.7.1.8), encoded by HXK2 [CAALFM_CR04510WA] or GLK4 [CAALFM_CR07490CA] or GLK1 [CAALFM_CR07150WA].
- Acetyl-CoA + D-Glucosamine 6-phosphate → N-Acetyl-D-glucosamine 6-phosphate + CoA in the CYTOPLASM. Acetyl-CoA+D-Glucosamine6-phosphate=>CoA+N-Acetyl-D-glucosamine6-phosphate (EC 2.3.1.4), encoded by GNA1 [CAALFM_C203870WA].
- ATP + D-Mannose → ADP + D-Mannose 6-phosphate in the CYTOPLASM. ATP+D-Mannose=>ADP+D-Mannose6-phosphate (EC 2.7.1.1, 2.7.1.7), encoded by GLK4 [CAALFM_CR07490CA] or HXK2 [CAALFM_CR04510WA] or GLK1 [CAALFM_CR07150WA].
- D-Mannose 6-phosphate ⇌ D-Mannose 1-phosphate in the CYTOPLASM. D-Mannose6-phosphate<=>D-Mannose1-phosphate (EC 5.4.2.8), encoded by PMM1 [CAALFM_C102480WA].
- D-Mannose 1-phosphate + GTP ⇌ GDP-mannose + Diphosphate in the CYTOPLASM. GTP+D-Mannose1-phosphate<=>Diphosphate+GDP-mannose (EC 2.7.7.13), encoded by PSA2 [CAALFM_C113160WA] or MPG1 [CAALFM_C307950CA].
- D-Mannose 6-phosphate ⇌ beta-D-Fructose 6-phosphate in the CYTOPLASM. D-Mannose6-phosphate<=>beta-D-Fructose6-phosphate (EC 5.3.1.8), encoded by PMI1 [CAALFM_C209640WA].
- alpha-D-Glucose 6-phosphate ⇌ beta-D-Fructose 6-phosphate in the CYTOPLASM. alpha-D-Glucose6-phosphate<=>beta-D-Fructose6-phosphate (EC 5.3.1.9), encoded by PGI1 [CAALFM_CR06340CA].
- beta-D-Fructose + ATP → ADP + beta-D-Fructose 6-phosphate in the CYTOPLASM. ATP+beta-D-Fructose=>ADP+beta-D-Fructose6-phosphate (EC 2.7.1.1, 2.7.1.4), encoded by GLK1 [CAALFM_CR07150WA] or HXK2 [CAALFM_CR04510WA] or GLK4 [CAALFM_CR07490CA].
- D-Glucose 1-phosphate ⇌ alpha-D-Glucose 6-phosphate in the CYTOPLASM. D-Glucose1-phosphate<=>alpha-D-Glucose6-phosphate (EC 5.4.2.2, 5.4.2.5), encoded by PGM2 [CAALFM_CR02820WA].
- UTP + D-Glucose 1-phosphate ⇌ UDP-glucose + Diphosphate in the CYTOPLASM. UTP+D-Glucose1-phosphate<=>Diphosphate+UDP-glucose (EC 2.7.7.9), encoded by UGP1 [CAALFM_CR04660CA].
- UDP-glucose ⇌ UDP-alpha-D-galactose in the CYTOPLASM. UDP-glucose<=>UDP-alpha-D-galactose (EC 5.1.3.2), encoded by GAL10 [CAALFM_C102150WA].
- alpha-D-Glucose + ATP → ADP + alpha-D-Glucose 6-phosphate in the CYTOPLASM. ATP+alpha-D-Glucose=>ADP+alpha-D-Glucose6-phosphate (EC 2.7.1.1, 2.7.1.2), encoded by GLK4 [CAALFM_CR07490CA] or GLK1 [CAALFM_CR07150WA] or HXK2 [CAALFM_CR04510WA].
- NADH + 2 Ferricytochrome b5 ⇌ NAD+ + H+ + 2 Ferrocytochrome b5 in the CYTOPLASM. NADH+2Ferricytochromeb5<=>NAD++2Ferrocytochromeb5+H+ (EC 1.6.2.2), encoded by CBR1 [CAALFM_C405450CA] or MCR1 [CAALFM_C602040WA] or CAALFM_C102030CA or CAALFM_CR09110CA.